Glutamate metabolism in Streptococcus pneumoniae SV36
Subsystem of AGORA2 Streptococcus pneumoniae SV36, a genome-scale metabolic model of Streptococcus pneumoniae SV36, version 2.01. It holds 6 reactions and 5 genes.

- D-Glutamate <-> L-glutamate in the cytosol. glutamate racemase (EC 5.1.1.3), encoded by 497739.3.1751.peg.
- 2-Oxoglutarate + L-alanine <-> L-glutamate + Pyruvate in the cytosol. L-Alanine Transaminase (EC 2.6.1.2), encoded by 497739.3.1870.peg.
- ATP + L-glutamate + Ammonium -> ADP + L-glutamine + proton + hydrogenphosphate in the cytosol. Glutamine Synthetase (EC 6.3.1.2), encoded by 497739.3.402_18.peg.
- 2 L-glutamate + Nicotinamide adenine dinucleotide phosphate <-> 2-Oxoglutarate + L-glutamine + proton + Nicotinamide adenine dinucleotide phosphate - reduced in the cytosol. L-Glutamate:NADP+ oxidoreductase (transaminating) (EC 1.4.1.13), encoded by unknown gene and CGSSPSV36_RS10350.
- L-glutamate + Water + Nicotinamide adenine dinucleotide phosphate <-> 2-Oxoglutarate + proton + Nicotinamide adenine dinucleotide phosphate - reduced + Ammonium in the cytosol. glutamate dehydrogenase (NADP) (EC 1.4.1.4), encoded by 497739.3.1097_8.peg.
- 1-Pyrroline-5-carboxylate + 2 Water + Nicotinamide adenine dinucleotide -> L-glutamate + proton + Nicotinamide adenine dinucleotide - reduced in the cytosol. 1-pyrroline-5-carboxylate dehydrogenase (EC 1.5.1.12), no gene assigned.

Genes: 497739.3.1870.peg, 497739.3.402_18.peg, 497739.3.1097_8.peg, CGSSPSV36_RS10350, 497739.3.1751.peg